One subsystem of Path2Models BMID000000142554, a genome-scale metabolic model of Chroococcidiopsis thermalis PCC 7203: 1 reaction and 1 gene.
The model assigns no subsystems; reactions are grouped by the KEGG pathway of their KEGG reaction, so a group may be only a fragment of its pathway. Arrows are two-way because the pipeline did not curate directions.

1. R05247, EC 1.13.11.-, 1.14.12.-
   H(+) + NADH(2-) + dioxygen + p-cumate <-> cis-5,6-dihydroxy-4-isopropylcyclohexa-1,3-dienecarboxylate + NAD(+)  (intracellular)
   Genes: Chro_1300
   KEGG R05247

Subsystem: Xylene degradation